A KEGG organism pathway
Organism: Campylobacter jejuni subsp. jejuni 00-2544 (Prokaryotes > Bacteria > Campylobacterota > Campylobacter)
The steps and any description are KEGG's general ones. This genome's genes are matched to them by orthology.

[Reaction sequence 1]
1. Glycerone phosphate <=> D-Glyceraldehyde 3-phosphate. D-Glyceraldehyde 3-phosphate <=> Glycerone phosphate (R01015, EC 5.3.1.1). Catalysed by triosephosphate isomerase (TIM): N755_01435.
2. D-Glyceraldehyde 3-phosphate <=> 3-Phospho-D-glyceroyl phosphate. D-Glyceraldehyde 3-phosphate + Orthophosphate + NAD+ <=> 3-Phospho-D-glyceroyl phosphate + NADH + H+ (R01061, EC 1.2.1.12). Catalysed by glyceraldehyde 3-phosphate dehydrogenase (phosphorylating): N755_01437.
3. 3-Phospho-D-glyceroyl phosphate <=> 3-Phospho-D-glycerate. ATP + 3-Phospho-D-glycerate <=> ADP + 3-Phospho-D-glyceroyl phosphate (R01512, EC 2.7.2.3). Catalysed by phosphoglycerate kinase: pgk (N755_01436).
4. 3-Phospho-D-glycerate <=> 2-Phospho-D-glycerate. 2-Phospho-D-glycerate <=> 3-Phospho-D-glycerate (R01518, EC 5.4.2.12). Catalysed by 2,3-bisphosphoglycerate-independent phosphoglycerate mutase: N755_00464.
5. 2-Phospho-D-glycerate <=> Phosphoenolpyruvate. 2-Phospho-D-glycerate <=> Phosphoenolpyruvate + H2O (R00658, EC 4.2.1.11). Catalysed by enolase 1/2/3: eno (N755_01701).
6. Phosphoenolpyruvate => Pyruvate. ATP + Pyruvate <=> ADP + Phosphoenolpyruvate (R00200, EC 2.7.1.40). Catalysed by pyruvate kinase: N755_00425.

[Reaction sequence 2]
1. D-Fructose 6-phosphate + D-Glyceraldehyde 3-phosphate <=> D-Erythrose 4-phosphate + D-Xylulose 5-phosphate (R01067, EC 2.2.1.1). Catalysed by transketolase: N755_01671.
2. D-Erythrose 4-phosphate + D-Fructose 6-phosphate <=> Sedoheptulose 7-phosphate + D-Glyceraldehyde 3-phosphate. Sedoheptulose 7-phosphate + D-Glyceraldehyde 3-phosphate <=> D-Erythrose 4-phosphate + D-Fructose 6-phosphate (R08575, EC 2.2.1.2). Catalysed by transaldolase: N755_00315.
3. Sedoheptulose 7-phosphate + D-Glyceraldehyde 3-phosphate <=> D-Ribose 5-phosphate + D-Xylulose 5-phosphate (R01641, EC 2.2.1.1). Catalysed by transketolase: N755_01671.
4. D-Xylulose 5-phosphate <=> D-Ribulose 5-phosphate. D-Ribulose 5-phosphate <=> D-Xylulose 5-phosphate (R01529, EC 5.1.3.1). Catalysed by ribulose-phosphate 3-epimerase: N755_00482.
5. D-Ribulose 5-phosphate <=> D-Ribose 5-phosphate. D-Ribose 5-phosphate <=> D-Ribulose 5-phosphate (R01056, EC 5.3.1.6). Catalysed by ribose 5-phosphate isomerase B: N755_00932.

[Reaction sequence 3]
1. 3-Phospho-D-glycerate => 3-Phosphonooxypyruvate. 3-Phospho-D-glycerate + NAD+ <=> 3-Phosphonooxypyruvate + NADH + H+ (R01513, EC 1.1.1.95). Catalysed by D-3-phosphoglycerate dehydrogenase / 2-oxoglutarate reductase: N755_00900.
2. 3-Phosphonooxypyruvate => O-Phospho-L-serine. O-Phospho-L-serine + 2-Oxoglutarate <=> 3-Phosphonooxypyruvate + L-Glutamate (R04173, EC 2.6.1.52). Catalysed by phosphoserine aminotransferase: N755_00361.
3. O-Phospho-L-serine => L-Serine. O-Phospho-L-serine + H2O <=> L-Serine + Orthophosphate (R00582, EC 3.1.3.3). Catalysed by phosphoserine phosphatase: N755_00316.

[Reaction sequence 4]
1. Oxaloacetate + Acetyl-CoA <=> Citrate. Citrate + CoA <=> Acetyl-CoA + H2O + Oxaloacetate (R00351, EC 2.3.3.1). Catalysed by citrate synthase: N755_01711.
2. Citrate => Isocitrate. Citrate <=> cis-Aconitate + H2O (R01325, EC 4.2.1.3). Catalysed by aconitate hydratase 2 / 2-methylisocitrate dehydratase: N755_00852. Then: Isocitrate <=> cis-Aconitate + H2O (R01900, EC 4.2.1.3). Catalysed by aconitate hydratase 2 / 2-methylisocitrate dehydratase: N755_00852. Alternatively: Citrate <=> Isocitrate (R01324, EC 4.2.1.3). Catalysed by aconitate hydratase 2 / 2-methylisocitrate dehydratase: N755_00852.
3. Isocitrate => 2-Oxoglutarate. Isocitrate + NADP+ <=> Oxalosuccinate + NADPH + H+ (R01899, EC 1.1.1.42). Catalysed by isocitrate dehydrogenase: N755_00564. Then: Oxalosuccinate <=> 2-Oxoglutarate + CO2 (R00268, EC 1.1.1.42). Catalysed by isocitrate dehydrogenase: N755_00564. Alternatively: Isocitrate + NADP+ <=> 2-Oxoglutarate + CO2 + NADPH + H+ (R00267, EC 1.1.1.42). Catalysed by isocitrate dehydrogenase: N755_00564.

[Reaction sequence 5]
1. L-Serine => O-Acetyl-L-serine. L-Serine + Acetyl-CoA <=> O-Acetyl-L-serine + CoA (R00586, EC 2.3.1.30). Catalysed by serine O-acetyltransferase: N755_00783.
2. O-Acetyl-L-serine + Hydrogen sulfide => L-Cysteine. O-Acetyl-L-serine + Hydrogen sulfide <=> L-Cysteine + Acetate (R00897, EC 2.5.1.47). Catalysed by cysteine synthase: N755_00919.

[Reaction sequence 6]
1. Acetyl-CoA <=> Acetyl phosphate. Acetyl-CoA + Orthophosphate <=> CoA + Acetyl phosphate (R00230, EC 2.3.1.8). Catalysed by phosphate acetyltransferase: N755_00714.
2. Acetyl phosphate <=> Acetate. ATP + Acetate <=> ADP + Acetyl phosphate (R00315, EC 2.7.2.1). Catalysed by acetate kinase: N755_00715.

[Reaction sequence 7 (genes listed for only part of it)]
1. CO2 + D-Ribulose 1,5-bisphosphate => 3-Phospho-D-glycerate. Reaction R00024. No gene is listed for this step.
2. 3-Phospho-D-glycerate <=> 3-Phospho-D-glyceroyl phosphate. Reaction R01512 (pgk), as in step 3 of reaction sequence 1.
3. 3-Phospho-D-glyceroyl phosphate <=> D-Glyceraldehyde 3-phosphate. Reaction R01061 (N755_01437), as in step 2 of reaction sequence 1.
4. D-Glyceraldehyde 3-phosphate <=> Glycerone phosphate. Reaction R01015 (N755_01435), as in step 1 of reaction sequence 1.
5. D-Glyceraldehyde 3-phosphate + Glycerone phosphate <=> D-Fructose 1,6-bisphosphate. D-Fructose 1,6-bisphosphate <=> Glycerone phosphate + D-Glyceraldehyde 3-phosphate (R01068, EC 4.1.2.13). Catalysed by fructose-bisphosphate aldolase, class II: N755_00630.
6. D-Fructose 1,6-bisphosphate => D-Fructose 6-phosphate. D-Fructose 1,6-bisphosphate + H2O <=> D-Fructose 6-phosphate + Orthophosphate (R00762, EC 3.1.3.11). Catalysed by fructose-1,6-bisphosphatase I: N755_00857.
7. D-Fructose 6-phosphate + D-Glyceraldehyde 3-phosphate <=> D-Erythrose 4-phosphate + D-Xylulose 5-phosphate. Reaction R01067 (N755_01671), as in step 1 of reaction sequence 2.
8. D-Erythrose 4-phosphate + Glycerone phosphate => Sedoheptulose 1,7-bisphosphate. Sedoheptulose 1,7-bisphosphate <=> Glycerone phosphate + D-Erythrose 4-phosphate (R01829, EC 4.1.2.13). Catalysed by fructose-bisphosphate aldolase, class II: N755_00630.
9. From the product of step 7: D-Erythrose 4-phosphate + D-Fructose 6-phosphate <=> Sedoheptulose 7-phosphate + D-Glyceraldehyde 3-phosphate. Reaction R08575 (N755_00315), as in step 2 of reaction sequence 2.
10. From the product of step 8: Sedoheptulose 1,7-bisphosphate => Sedoheptulose 7-phosphate. Reaction R01845. No gene is listed for this step.
11. Sedoheptulose 7-phosphate + D-Glyceraldehyde 3-phosphate <=> D-Ribose 5-phosphate + D-Xylulose 5-phosphate. Reaction R01641 (N755_01671), as in step 3 of reaction sequence 2.
12. D-Ribose 5-phosphate <=> D-Ribulose 5-phosphate. Reaction R01056 (N755_00932), as in step 5 of reaction sequence 2.
13. From the product of step 11: D-Xylulose 5-phosphate <=> D-Ribulose 5-phosphate. Reaction R01529 (N755_00482), as in step 4 of reaction sequence 2.
14. D-Ribulose 5-phosphate => D-Ribulose 1,5-bisphosphate. Reaction R01523. No gene is listed for this step.

[Reaction sequence 8 (genes listed for only part of it)]
1. Acetyl-CoA + Oxaloacetate <=> Citrate. Reaction R00351 (N755_01711), as in step 1 of reaction sequence 4.
2. Citrate => Isocitrate. Reaction R01325 (N755_00852), as in step 2 of reaction sequence 4. Then: Reaction R01900 (N755_00852), as in step 2 of reaction sequence 4. Alternatively: Reaction R01324 (N755_00852), as in step 2 of reaction sequence 4.
3. Isocitrate => 2-Oxoglutarate. Reaction R01899 (N755_00564), as in step 3 of reaction sequence 4. Then: Reaction R00268 (N755_00564), as in step 3 of reaction sequence 4. Alternatively: Reaction R00267 (N755_00564), as in step 3 of reaction sequence 4.
4. 2-Oxoglutarate + Enzyme N6-(lipoyl)lysine => [Dihydrolipoyllysine-residue succinyltransferase] S-succinyldihydrolipoyllysine. Reaction R00621 then R03316 or R01700. No gene is listed for this step.
5. [Dihydrolipoyllysine-residue succinyltransferase] S-succinyldihydrolipoyllysine => Succinyl-CoA + Enzyme N6-(dihydrolipoyl)lysine. Reaction R02570. No gene is listed for this step.
6. Enzyme N6-(dihydrolipoyl)lysine => Enzyme N6-(lipoyl)lysine. Reaction R07618. No gene is listed for this step.
Alternative to steps 4-5: 2-Oxoglutarate <=> Succinyl-CoA. 2 Reduced ferredoxin + Succinyl-CoA + CO2 + 2 H+ <=> 2 Oxidized ferredoxin + 2-Oxoglutarate + CoA (R01197, EC 1.2.7.11, 1.2.7.3). Catalysed by 2-oxoglutarate/2-oxoacid ferredoxin oxidoreductase subunit alpha: N755_00569; 2-oxoglutarate/2-oxoacid ferredoxin oxidoreductase subunit beta: N755_00570; 2-oxoglutarate ferredoxin oxidoreductase subunit delta: oorD (N755_00568); 2-oxoglutarate ferredoxin oxidoreductase subunit gamma: oorC (N755_00571).
7. Succinyl-CoA <=> Succinate. ATP + Succinate + CoA <=> ADP + Orthophosphate + Succinyl-CoA (R00405, EC 6.2.1.5). Catalysed by succinyl-CoA synthetase alpha subunit: N755_00567; succinyl-CoA synthetase beta subunit: sucC (N755_00566).
8. Succinate <=> Fumarate. Quinone + Succinate <=> Hydroquinone + Fumarate (R02164, EC 1.3.5.1). Catalysed by succinate dehydrogenase iron-sulfur subunit: N755_00468; succinate dehydrogenase cytochrome b subunit: N755_00469.
9. Fumarate <=> (S)-Malate. (S)-Malate <=> Fumarate + H2O (R01082, EC 4.2.1.2). Catalysed by fumarate hydratase, class II: fumC (N755_01397).
10. (S)-Malate => Oxaloacetate. (S)-Malate + NAD+ <=> Oxaloacetate + NADH + H+ (R00342, EC 1.1.1.37). Catalysed by malate dehydrogenase: N755_00565. Alternatively: (S)-Malate + Quinone <=> Oxaloacetate + Hydroquinone (R00361, EC 1.1.5.4). Catalysed by malate dehydrogenase (quinone): N755_00426.

[Reaction sequence 9 (genes listed for only part of it)]
1. Acetyl-CoA <=> Pyruvate. 2 Reduced ferredoxin + Acetyl-CoA + CO2 + 2 H+ <=> 2 Oxidized ferredoxin + Pyruvate + CoA (R01196, EC 1.2.7.1, 1.2.7.11). Catalysed by 2-oxoglutarate/2-oxoacid ferredoxin oxidoreductase subunit alpha: N755_00569; 2-oxoglutarate/2-oxoacid ferredoxin oxidoreductase subunit beta: N755_00570; pyruvate-ferredoxin/flavodoxin oxidoreductase: N755_01509. Alternatively: Pyruvate + CoA + Oxidized flavodoxin <=> Acetyl-CoA + CO2 + Reduced flavodoxin (R10866, EC 1.2.8.1). Catalysed by pyruvate-ferredoxin/flavodoxin oxidoreductase: N755_01509.
2. Pyruvate => Phosphoenolpyruvate. Reaction R00199 or R00206. No gene is listed for this step.
3. Phosphoenolpyruvate => Oxaloacetate. Reaction R00345. No gene is listed for this step.
Alternative to steps 2-3: Pyruvate => Oxaloacetate. ATP + Pyruvate + HCO3- <=> ADP + Orthophosphate + Oxaloacetate (R00344, EC 6.4.1.1). Catalysed by pyruvate carboxylase subunit A: N755_01043; pyruvate carboxylase subunit B: N755_00940.
4. Oxaloacetate <=> (S)-Malate. Reaction R00342 (N755_00565), as in step 10 of reaction sequence 8.
5. (S)-Malate <=> Fumarate. Reaction R01082 (fumC), as in step 9 of reaction sequence 8.
6. Fumarate <=> Succinate. Reaction R02164 (N755_00468, N755_00469), as in step 8 of reaction sequence 8.
7. Succinate <=> Succinyl-CoA. Reaction R00405 (N755_00567, sucC), as in step 7 of reaction sequence 8.
8. Succinyl-CoA <=> 2-Oxoglutarate. Reaction R01197 (N755_00569, N755_00570, oorD, oorC), as in the alternative to steps 4-5 of reaction sequence 8.
9. 2-Oxoglutarate <=> Isocitrate. Reaction R00267 (N755_00564), as in step 3 of reaction sequence 4.
10. Isocitrate => cis-Aconitate. Reaction R01900 (N755_00852), as in step 2 of reaction sequence 4.
11. cis-Aconitate => Citrate. Reaction R01325 (N755_00852), as in step 2 of reaction sequence 4.
12. Citrate => (3S)-Citryl-CoA. Reaction R01322. No gene is listed for this step.
13. (3S)-Citryl-CoA => Oxaloacetate + Acetyl-CoA. Reaction R00354. No gene is listed for this step.

[Further reactions]
Acetyl-CoA => Malonyl-CoA. ATP + Acetyl-CoA + HCO3- <=> ADP + Orthophosphate + Malonyl-CoA (R00742, EC 6.4.1.2). Catalysed by acetyl-CoA carboxylase, biotin carboxylase subunit: N755_01340; acetyl-CoA carboxylase carboxyl transferase subunit alpha: N755_00474; acetyl-CoA carboxylase carboxyl transferase subunit beta: N755_00119; acetyl-CoA carboxylase biotin carboxyl carrier protein: N755_01341.
alpha-D-Glucose 6-phosphate <=> D-Fructose 6-phosphate (R13199, EC 5.3.1.9). Catalysed by glucose-6-phosphate isomerase: N755_01563.
Hydrogen peroxide => Oxygen. 2 Hydrogen peroxide <=> Oxygen + 2 H2O (R00009, EC 1.11.1.6). Catalysed by catalase: N755_01418.
Glycine => L-Serine. 5,10-Methylenetetrahydrofolate + Glycine + H2O <=> Tetrahydrofolate + L-Serine (R00945, EC 2.1.2.1). Catalysed by glycine hydroxymethyltransferase: glyA (N755_00434).
Acetate => Acetyl-CoA. ATP + Acetate + CoA <=> AMP + Diphosphate + Acetyl-CoA (R00235, EC 6.2.1.1). Catalysed by acetyl-CoA synthetase: N755_01565.
10-Formyltetrahydrofolate => 5,10-Methenyltetrahydrofolate. 5,10-Methenyltetrahydrofolate + H2O <=> 10-Formyltetrahydrofolate + H+ (R01655, EC 3.5.4.9). Catalysed by methylenetetrahydrofolate dehydrogenase (NADP+) / methenyltetrahydrofolate cyclohydrolase: N755_00871.
5,10-Methenyltetrahydrofolate => 5,10-Methylenetetrahydrofolate. 5,10-Methylenetetrahydrofolate + NADP+ <=> 5,10-Methenyltetrahydrofolate + NADPH (R01220, EC 1.5.1.5). Catalysed by methylenetetrahydrofolate dehydrogenase (NADP+) / methenyltetrahydrofolate cyclohydrolase: N755_00871.
5,10-Methylenetetrahydrofolate => 5-Methyltetrahydrofolate. 5-Methyltetrahydrofolate + NAD+ <=> 5,10-Methylenetetrahydrofolate + NADH + H+ (R07168, EC 1.5.1.54). Catalysed by methylenetetrahydrofolate reductase (NADH): N755_01203.
Oxaloacetate => Phosphoenolpyruvate. ATP + Oxaloacetate <=> ADP + Phosphoenolpyruvate + CO2 (R00341, EC 4.1.1.49). Catalysed by phosphoenolpyruvate carboxykinase (ATP): N755_00939.
(S)-Malate <=> Pyruvate + CO2. (S)-Malate + NADP+ <=> Pyruvate + CO2 + NADPH + H+ (R00216, EC 1.1.1.40). Catalysed by malate dehydrogenase (oxaloacetate-decarboxylating)(NADP+): N755_01337.
D-Ribose 5-phosphate <=> 5-Phospho-alpha-D-ribose 1-diphosphate. ATP + D-Ribose 5-phosphate <=> AMP + 5-Phospho-alpha-D-ribose 1-diphosphate (R01049, EC 2.7.6.1). Catalysed by ribose-phosphate pyrophosphokinase: N755_00925.
(Z)-But-2-ene-1,2,3-tricarboxylate <=> (2S,3R)-3-Hydroxybutane-1,2,3-tricarboxylate. (2S,3R)-3-Hydroxybutane-1,2,3-tricarboxylate <=> (Z)-But-2-ene-1,2,3-tricarboxylate + H2O (R04425, EC 4.2.1.99). Catalysed by aconitate hydratase 2 / 2-methylisocitrate dehydratase: N755_00852.
alpha-D-Glucose 6-phosphate <=> beta-D-Fructose 6-phosphate (R02740, EC 5.3.1.9). Catalysed by glucose-6-phosphate isomerase: N755_01563.
L-Serine => Ammonia + Pyruvate. L-Serine <=> Pyruvate + Ammonia (R00220, EC 4.3.1.17, 4.3.1.19). Catalysed by L-serine dehydratase: N755_01651; threonine dehydratase: N755_00846.
Formate => CO2. Formate + NAD+ <=> H+ + CO2 + NADH (R00519, EC 1.17.1.9). Catalysed by formate dehydrogenase major subunit: N755_01543, N755_01544; formate dehydrogenase iron-sulfur subunit: N755_01542; formate dehydrogenase subunit gamma: N755_01541.

The pathway described above: Carbon metabolism - Campylobacter jejuni subsp. jejuni 00-2544
KEGG pathway cjen01200
Class: Pathway map

Carbon metabolism is the most basic aspect of life. This map presents an overall view of central carbon metabolism, where the number of carbons is shown for each compound denoted by a circle, excluding a cofactor (CoA, CoM, THF, or THMPT) that is replaced by an asterisk. The map contains carbon utilization pathways of glycolysis (map00010), pentose phosphate pathway (map00030), and citrate cycle (map00020), and six known carbon fixation pathways (map00710 and map00720) as well as some pathways of methane metabolism (map00680). The six carbon fixation pathways are: (1) reductive pentose phosphate cycle (Calvin cycle) in plants and cyanobacteria that perform oxygenic photosynthesis, (2) reductive citrate cycle in photosynthetic green sulfur bacteria and some chemolithoautotrophs, (3) 3-hydroxypropionate bi-cycle in photosynthetic green nonsulfur bacteria, two variants of 4-hydroxybutyrate pathways in Crenarchaeota called (4) hydroxypropionate-hydroxybutyrate cycle and (5) dicarboxylate-hydroxybutyrate cycle, and (6) reductive acetyl-CoA pathway in methanogenic bacteria.

[Modules complete in this genome]
Serine biosynthesis, glycerate-3P => serine (M00020)
Cysteine biosynthesis, serine => cysteine (M00021)
Citrate cycle, first carbon oxidation, oxaloacetate => 2-oxoglutarate (M00010)
Glycolysis, core module involving three-carbon compounds (M00002)
PRPP biosynthesis, ribose-5P => PRPP (M00005)
Pentose phosphate pathway, non-oxidative phase, fructose-6P => ribose-5P (M00007)
Phosphate acetyltransferase-acetate kinase pathway, acetyl-CoA => acetate (M00579)
Pyruvate oxidation, pyruvate => acetyl-CoA (M00307)
